One subsystem of Model Exported from COBRA Toolbox (emilpaulitz/PCM), a genome-scale metabolic model of Arabidopsis thaliana: 39 reactions and 111 genes.

reaction | equation | compartment | EC | gene rule | PMID
ATP:L-aspartate 4-phosphotransferase | Adenosine 5-triphosphate + Aspartate => Adenosine 5-diphosphate + Aspartyl-4-phosphate | chloroplast | 2.7.2.4 | LOC107787859 or LOC107792492 or LOC107813003 or LOC107820047 or NW_015912332.1_prot_XP_016462395.1_55632 or NW_015923524.1_prot_XP_016472119.1_64387 or NW_015824090.1_prot_XP_016501736.1_15444 or NW_015824090.1_prot_XP_016501737.1_15443 or NW_015824090.1_prot_XP_016501738.1_15442 or NW_015824090.1_prot_XP_016501739.1_15441 or NW_015789010.1_prot_XP_016493718.1_788 or NW_015789010.1_prot_XP_016493780.1_789 or NW_015789010.1_prot_XP_016493840.1_790 or NW_015789010.1_prot_XP_016493907.1_791 or NW_015789010.1_prot_XP_016493953.1_792 | -
ATP:N-acetyl-L-glutamate 5-phosphotransferase | Adenosine 5-triphosphate + H+, proton + N-Acetyl-L-glutamate <=> Adenosine 5-diphosphate + N-Acetyl-L-glutamate 5-phosphate | chloroplast | 2.7.2.8 | LOC107803486 or LOC107816907 | -
N-acetyl-L-glutamate-5-semialdehyde:NADP+ 5-oxidoreductase (phosphrylating) | NADP+ + Orthophosphate + H+, proton + N-Acetyl-L-glutamate 5-semialdehyde <=> NADPH + N-Acetyl-L-glutamate 5-phosphate | chloroplast | 1.2.1.38 | LOC107766214 or LOC107782621 | -
L-Aspartate-4-semialdehyde:NADP+ oxidoreductase (phosphorylating) | NADP+ + Orthophosphate + Aspartate 4-semialdehyde <=> NADPH + H+, proton + Aspartyl-4-phosphate | chloroplast | 1.2.1.11 | LOC107820046 | -
oxalosuccinate carboxy-lyase (2-oxoglutarate-forming) | Oxalosuccinate <=> CO2, carbon dioxide + alpha-Ketoglutarate, 2-Oxoglutarate + 2 H+, proton | chloroplast | 1.1.1.42 | LOC107809524 or LOC107812507 or NW_015815107.1_prot_XP_016498171.1_12229 or NW_015888951.1_prot_XP_016443611.1_38752 or NW_015934504.1_prot_XP_016480546.1_71973 or NW_015812078.1_prot_XP_016496984.1_11152 | -
L-alanine:2-oxoglutarate aminotransferase | alpha-Ketoglutarate, 2-Oxoglutarate + L-Alanine <=> Pyruvate + Glutamate | chloroplast | 2.6.1.2 | NW_015942540.1_prot_XP_016485987.1_76865 or NW_015932142.1_prot_XP_016478735.1_70350 or NW_015855373.1_prot_XP_016512819.1_25425 or NW_015855373.1_prot_XP_016512820.1_25426 or NW_015936647.1_prot_XP_016482140.1_73398 or NW_015936647.1_prot_XP_016482141.1_73399 or NW_015936647.1_prot_XP_016482142.1_73400 or NW_015928626.1_prot_XP_016476168.1_68027 | -
pyruvate:2-oxobutanoate acetaldehydetransferase (decarboxylating) | Pyruvate + 2 H+, proton + 2-Oxobutanoate => CO2, carbon dioxide + (S)-2-Aceto-2-hydroxybutanoate | chloroplast | 2.2.1.6 | LOC107787457 or LOC107799742 or NW_015931609.1_prot_XP_016478370.1_70016 or NW_015807902.1_prot_XP_016495041.1_9395 | -
(S)-2-Aceto-2-hydroxybutanoate:NADP+ oxidoreductase (isomerizing) | (S)-2-Aceto-2-hydroxybutanoate <=> (R)-3-Hydroxy-3-methyl-2-oxopentanoate | chloroplast | 1.1.1.86 | LOC107775146 or LOC107779760 or LOC107820600 or LOC107821876 or NW_015905488.1_prot_XP_016455731.1_49635 or NW_015829621.1_prot_XP_016503819.1_17326 or NW_015825641.1_prot_XP_016502402.1_16048 | -
(R)-2,3-Dihydroxy-3-methylpentanoate:NADP+ oxidoreductase (isomerizing) | NADP+ + (R)-2,3-Dihydroxy-3-methylpentanoate <=> NADPH + H+, proton + (R)-3-Hydroxy-3-methyl-2-oxopentanoate | chloroplast | 1.1.1.86 | LOC107775146 or LOC107779760 or LOC107820600 or LOC107821876 or NW_015905488.1_prot_XP_016455731.1_49635 or NW_015829621.1_prot_XP_016503819.1_17326 or NW_015825641.1_prot_XP_016502402.1_16048 | -
Isocitrate:NADP+ oxidoreductase | NADP+ + 2 H+, proton + Isocitrate <=> NADPH + Oxalosuccinate | chloroplast | 1.1.1.42 | LOC107809524 or LOC107812507 or NW_015815107.1_prot_XP_016498171.1_12229 or NW_015888951.1_prot_XP_016443611.1_38752 or NW_015934504.1_prot_XP_016480546.1_71973 or NW_015812078.1_prot_XP_016496984.1_11152 | -
L-Isoleucine:2-oxoglutarate aminotransferase | alpha-Ketoglutarate, 2-Oxoglutarate + H+, proton + L-Isoleucine <=> Glutamate + (S)-3-Methyl-2-oxopentanoic acid | chloroplast | 2.6.1.42 | LOC107796186 or LOC107824411 | -
L-Aspartate:2-oxoglutarate aminotransferase | alpha-Ketoglutarate, 2-Oxoglutarate + Aspartate <=> Glutamate + Oxaloacetate | chloroplast | 2.6.1.1 | NW_015790640.1_prot_XP_016502858.1_1560 or NW_015790640.1_prot_XP_016502867.1_1561 or NW_015790640.1_prot_XP_016502871.1_1562 or LOC107763872 or LOC107820992 or NW_015881709.1_prot_XP_016437863.1_33584 or NW_015881709.1_prot_XP_016437864.1_33585 or NW_015881709.1_prot_XP_016437865.1_33586 | -
L-Phenylalanine:2-oxoglutarate aminotransferase | alpha-Ketoglutarate, 2-Oxoglutarate + Phenylalanine <=> Glutamate + Phenylpyruvate | chloroplast | 2.6.1.1, 2.6.1.9 | NW_015790640.1_prot_XP_016502858.1_1560 or NW_015790640.1_prot_XP_016502867.1_1561 or NW_015790640.1_prot_XP_016502871.1_1562 or NW_015881709.1_prot_XP_016437863.1_33584 or NW_015881709.1_prot_XP_016437864.1_33585 or NW_015881709.1_prot_XP_016437865.1_33586 | -
L-Leucine:2-oxoglutarate aminotransferase | alpha-Ketoglutarate, 2-Oxoglutarate + L-Leucine <=> Glutamate + 4-Methyl-2-oxopentanoate | chloroplast | 2.6.1.42 | LOC107796186 or LOC107824411 | -
L-Valine:2-oxoglutarate aminotransferase | alpha-Ketoglutarate, 2-Oxoglutarate + L-Valine <=> Glutamate + 3-Methyl-2-oxobutanoate | chloroplast | 2.6.1.42 | LOC107796186 or LOC107824411 | -
N2-Acetyl-L-ornithine:L-glutamate N-acetyltransferase | Glutamate + H+, proton + N-Acetylornithine => L-Ornithine + N-Acetyl-L-glutamate | chloroplast | 2.3.1.35 | LOC107783830 or LOC107799701 | -
acetyl-CoA:L-glutamate N-acetyltransferase | [FA0705] CoA 2:0 [Acetyl coenzyme A] + Glutamate + H+, proton <=> CoA + N-Acetyl-L-glutamate | chloroplast | 2.3.1.1 | NAGS1 [At2g22910] or AT2G37500 [At2g37500] or NAGS2 [At4g37670] | -
N2-Acetyl-L-ornithine:2-oxoglutarate aminotransferase | alpha-Ketoglutarate, 2-Oxoglutarate + H+, proton + N-Acetylornithine <=> Glutamate + N-Acetyl-L-glutamate 5-semialdehyde | chloroplast | 2.6.1.11 | LOC107788032 or LOC107817050 | -
acetyl-CoA:3-methyl-2-oxobutanoate C-acetyltransferase (thioester-hydrolysing, carboxymethyl-forming); | H2O, water + [FA0705] CoA 2:0 [Acetyl coenzyme A] + 3-Methyl-2-oxobutanoate => CoA + H+, proton + alpha-Isopropylmalate | chloroplast | 2.3.3.13 | LOC107760648 or LOC107791752 or LOC107808199 or LOC107822963 | -
2-Isopropylmalate hydro-lyase | 2 H+, proton + alpha-Isopropylmalate <=> H2O, water + 2-Isopropylmaleate | chloroplast | 4.2.1.33 | IIL1 [At4g13430] and (NW_015886289.1_prot_XP_016440406.1_35868 or NW_015847674.1_prot_XP_016510139.1_23007) | -
acetyl-CoA:oxaloacetate C-acetyltransferase (thioester-hydrolysing) | H2O, water + [FA0705] CoA 2:0 [Acetyl coenzyme A] + Oxaloacetate => CoA + H+, proton + Citrate | chloroplast | 2.3.3.1, 2.3.3.3, 2.3.3.5, 2.3.3.16 | NW_015904983.1_prot_XP_016455133.1_49090 or NW_015920193.1_prot_XP_016469377.1_61924 or NW_015920193.1_prot_XP_016469378.1_61925 | -
3-Isopropylmalate hydro-lyase | 2 H+, proton + (2R,3S)-3-Isopropylmalate <=> H2O, water + 2-Isopropylmaleate | chloroplast | 4.2.1.33 | IIL1 [At4g13430] and (NW_015886289.1_prot_XP_016440406.1_35868 or NW_015847674.1_prot_XP_016510139.1_23007) | -
citrate hydro-lyase (cis-aconitate-forming) | Citrate <=> H2O, water + cis-Aconitate | chloroplast | 4.2.1.3 | NW_015899629.1_prot_XP_016449602.1_44132 or NW_015899629.1_prot_XP_016449603.1_44133 or NW_015899629.1_prot_XP_016449604.1_44134 or NW_015841390.1_prot_XP_016507965.1_21036 or NW_015867185.1_prot_XP_016433016.1_29207 or LOC107759563 or LOC107774559 or LOC107776610 or LOC107778837 or LOC107779772 or LOC107825601 or NW_015901968.1_prot_XP_016452008.1_46293 or NW_015904475.1_prot_XP_016454642.1_48648 | -
isocitrate hydro-lyase (cis-aconitate-forming) | Isocitrate <=> H2O, water + cis-Aconitate | chloroplast | 4.2.1.3 | NW_015899629.1_prot_XP_016449602.1_44132 or NW_015899629.1_prot_XP_016449603.1_44133 or NW_015899629.1_prot_XP_016449604.1_44134 or NW_015841390.1_prot_XP_016507965.1_21036 or NW_015867185.1_prot_XP_016433016.1_29207 or LOC107759563 or LOC107774559 or LOC107776610 or LOC107778837 or LOC107779772 or LOC107825601 or NW_015901968.1_prot_XP_016452008.1_46293 or NW_015904475.1_prot_XP_016454642.1_48648 | -
(R)-2,3-Dihydroxy-3-methylbutanoate hydro-lyase | (R)-2,3-dihydroxy-3-methylbutanoate <=> H2O, water + 3-Methyl-2-oxobutanoate | chloroplast | 4.2.1.9 | LOC107782074 or NW_015799364.1_prot_XP_016464930.1_5745 or NW_015908282.1_prot_XP_016458389.1_52023 | -
2-methylmaleate hydratase; | H2O, water + 2-Methylmaleate => D-erythro-3-Methylmalate | chloroplast | 4.2.1.35 | GRMZM2G010044_T01.CDS or GRMZM2G370852_T01.CDS or GRMZM2G370852_T03.CDS or GRMZM5G840002_T01.CDS or GRMZM5G840002_T02.CDS or GRMZM5G840002_T03.CDS | -
(2R,3S)-3-methylmalate:NAD+ oxidoreductase | NADH + CO2, carbon dioxide + 2 H+, proton + 2-Oxobutanoate <=> NAD+ + D-erythro-3-Methylmalate | chloroplast | 1.1.1.85 | IMD3 [At1g31180] or IMD2 [At1g80560] or IMD1 [At5g14200] | -
rxn05109 | H2O, water + Pyruvate + [FA0705] CoA 2:0 [Acetyl coenzyme A] + H+, proton => CoA + (R)-2-Methylmalate | chloroplast | 2.3.3.21 | unknown gene | -
(R)-2-methylmalate hydro-lyase (2-methylmaleate-forming) | (R)-2-Methylmalate => H2O, water + 2-Methylmaleate | chloroplast | 4.2.1.35 | GRMZM2G010044_T01.CDS or GRMZM2G010044_T02.CDS or GRMZM2G010044_T03.CDS or GRMZM2G010044_T04.CDS or GRMZM2G370852_T01.CDS or GRMZM2G370852_T03.CDS or GRMZM5G840002_T01.CDS or GRMZM5G840002_T02.CDS or GRMZM5G840002_T03.CDS | -
N2-acetyl-L-ornithine amidohydrolase | H2O, water + N-Acetylornithine => Acetate + L-Ornithine + H+, proton | chloroplast | 3.5.1.14, 3.5.1.16 | Potri.001G143200 or Potri.003G091100 | -
(2R,3S)-3-isopropylmalate:NAD+ oxidoreductase | NAD+ + H+, proton + (2R,3S)-3-Isopropylmalate => NADH + (2S)-2-Isopropyl-3-oxosuccinate | chloroplast | 1.1.1.85 | LOC107760060 or LOC107784121 or NW_015910658.1_prot_XP_016460677.1_54074 or NW_015868801.1_prot_XP_016433562.1_29707 | -
2-Oxo-4-methyl-3-carboxypentanoate decarboxylation | (2S)-2-Isopropyl-3-oxosuccinate => CO2, carbon dioxide + H+, proton + 4-Methyl-2-oxopentanoate | chloroplast | 1.1.1.85 | LOC107760060 or LOC107784121 or NW_015910658.1_prot_XP_016460677.1_54074 or NW_015868801.1_prot_XP_016433562.1_29707 | -
(R)-2,3-Dihydroxy-3-methylbutanoate:NADP+ oxidoreductase (isomerizing) | NADP+ + (R)-2,3-dihydroxy-3-methylbutanoate <=> NADPH + H+, proton + 3-Hydroxy-3-methyl-2-oxobutanoic acid | chloroplast | 1.1.1.86 | LOC107775146 or LOC107779760 or LOC107820600 or LOC107821876 or NW_015905488.1_prot_XP_016455731.1_49635 or NW_015829621.1_prot_XP_016503819.1_17326 or NW_015825641.1_prot_XP_016502402.1_16048 | -
Isocitrate:NADP+ oxidoreductase (decarboxylating) | NADP+ + Isocitrate <=> NADPH + CO2, carbon dioxide + alpha-Ketoglutarate, 2-Oxoglutarate | chloroplast | 1.1.1.42 | LOC107809524 or LOC107812507 or NW_015815107.1_prot_XP_016498171.1_12229 or NW_015888951.1_prot_XP_016443611.1_38752 or NW_015934504.1_prot_XP_016480546.1_71973 or NW_015812078.1_prot_XP_016496984.1_11152 | -
2-oxoglutarate:NAD+ 2-oxidoreductase (CoA-succinylating); | NAD+ + CoA + alpha-Ketoglutarate, 2-Oxoglutarate => NADH + CO2, carbon dioxide + Succinyl-CoA | chloroplast | 1.2.1.105 | GRMZM2G073774_T01.CDS or GRMZM2G145595_T01.CDS or GRMZM2G145595_T02.CDS or GRMZM2G152958_T01.CDS or GRMZM2G152958_T02.CDS | -
citrate hydroxymutase | Citrate <=> Isocitrate | chloroplast | 4.2.1.3 | NW_015899629.1_prot_XP_016449602.1_44132 or NW_015899629.1_prot_XP_016449603.1_44133 or NW_015899629.1_prot_XP_016449604.1_44134 or NW_015841390.1_prot_XP_016507965.1_21036 or NW_015867185.1_prot_XP_016433016.1_29207 or LOC107759563 or LOC107774559 or LOC107776610 or LOC107778837 or LOC107779772 or LOC107825601 or NW_015901968.1_prot_XP_016452008.1_46293 or NW_015904475.1_prot_XP_016454642.1_48648 | -
(2R,3S)-3-isopropylmalate hydro-lyase (2-isopropylmaleate-forming) | (2R,3S)-3-Isopropylmalate <=> alpha-Isopropylmalate | chloroplast | 4.2.1.33 | IIL1 [At4g13430] and (NW_015886289.1_prot_XP_016440406.1_35868 or NW_015847674.1_prot_XP_016510139.1_23007) | -
(R)-2,3-Dihydroxy-3-methylpentanoate hydro-lyase | (R)-2,3-Dihydroxy-3-methylpentanoate => H2O, water + (S)-3-Methyl-2-oxopentanoic acid | chloroplast | 4.2.1.9 | LOC107782074 or NW_015799364.1_prot_XP_016464930.1_5745 or NW_015908282.1_prot_XP_016458389.1_52023 | -
(2R,3S)-3-isopropylmalate:NAD+ oxidoreductase | NAD+ + (2R,3S)-3-Isopropylmalate => NADH + CO2, carbon dioxide + 4-Methyl-2-oxopentanoate | chloroplast | 1.1.1.85 | LOC107760060 or LOC107784121 or NW_015910658.1_prot_XP_016460677.1_54074 or NW_015868801.1_prot_XP_016433562.1_29707 | -

Subsystem: 2-Oxocarboxylic acid metabolism